AGORA 1.03 Providencia alcalifaciens DSM 30120: Exchange/demand reaction
Organism: Providencia alcalifaciens DSM 30120
164 reactions and 112 genes.

reaction | equation | compartment | EC | gene rule | PMID
Demand for ATP, Cytosolic | ATP + H2O -> ADP + H+ + phosphate | cytosol | - | - | -
exchange reaction for Pyridoxamine | Pyridoxamine <-> | extracellular space | - | 520999.6.peg.2744 or 520999.6.peg.2872 | -
exchange reaction for Pyridoxal | Pyridoxal <-> | extracellular space | - | 520999.6.peg.2744 or 520999.6.peg.2872 | -
exchange reaction for Pyridoxine | Pyridoxine <-> | extracellular space | - | 520999.6.peg.2744 or 520999.6.peg.2872 | -
DNA replication | -> DNA replication | cytosol | - | 520999.6.peg.1059 or (520999.6.peg.1113 and 520999.6.peg.3295 and 520999.6.peg.3585 and 520999.6.peg.3706) or 520999.6.peg.1234 or (520999.6.peg.1295 and 520999.6.peg.597 and 520999.6.peg.622) or (520999.6.peg.1490 and 520999.6.peg.1587) or 520999.6.peg.1766 or 520999.6.peg.2030 or (520999.6.peg.2050 and 520999.6.peg.2051) or 520999.6.peg.2139 or 520999.6.peg.2321 or 520999.6.peg.2424 or 520999.6.peg.3106 or (520999.6.peg.3392 and 520999.6.peg.3393 and 520999.6.peg.3395 and 520999.6.peg.3396) | -
Protein biosynthesis | -> Protein biosynthesis | cytosol | - | (520999.6.peg.1047 and 520999.6.peg.12 and 520999.6.peg.1290 and 520999.6.peg.1293 and 520999.6.peg.13 and 520999.6.peg.1310 and 520999.6.peg.14 and 520999.6.peg.1486 and 520999.6.peg.15 and 520999.6.peg.1511 and 520999.6.peg.156 and 520999.6.peg.158 and 520999.6.peg.16 and 520999.6.peg.17 and 520999.6.peg.18 and 520999.6.peg.19 and 520999.6.peg.1964 and 520999.6.peg.1965 and 520999.6.peg.20 and 520999.6.peg.2031 and 520999.6.peg.21 and 520999.6.peg.2104 and 520999.6.peg.22 and 520999.6.peg.2291 and 520999.6.peg.2294 and 520999.6.peg.2295 and 520999.6.peg.2296 and 520999.6.peg.2297 and 520999.6.peg.23 and 520999.6.peg.2353 and 520999.6.peg.2354 and 520999.6.peg.24 and 520999.6.peg.2416 and 520999.6.peg.2417 and 520999.6.peg.25 and 520999.6.peg.26 and 520999.6.peg.27 and 520999.6.peg.2764 and 520999.6.peg.2773 and 520999.6.peg.28 and 520999.6.peg.2873 and 520999.6.peg.29 and 520999.6.peg.2939 and 520999.6.peg.30 and 520999.6.peg.31 and 520999.6.peg.32 and 520999.6.peg.3294 and 520999.6.peg.3361 and 520999.6.peg.3362 and 520999.6.peg.3391 and 520999.6.peg.34 and 520999.6.peg.3401 and 520999.6.peg.35 and 520999.6.peg.3575 and 520999.6.peg.36 and 520999.6.peg.3671 and 520999.6.peg.3674 and 520999.6.peg.37 and 520999.6.peg.3708 and 520999.6.peg.39 and 520999.6.peg.412 and 520999.6.peg.423 and 520999.6.peg.45 and 520999.6.peg.56 and 520999.6.peg.57 and 520999.6.peg.58 and 520999.6.peg.732 and 520999.6.peg.778 and 520999.6.peg.862 and 520999.6.peg.899 and 520999.6.peg.919 and 520999.6.peg.921 and 520999.6.peg.922 and 520999.6.peg.952 and 520999.6.peg.953 and 520999.6.peg.996) or (520999.6.peg.12 and 520999.6.peg.1290 and 520999.6.peg.1293 and 520999.6.peg.13 and 520999.6.peg.1310 and 520999.6.peg.14 and 520999.6.peg.1486 and 520999.6.peg.15 and 520999.6.peg.1511 and 520999.6.peg.156 and 520999.6.peg.158 and 520999.6.peg.16 and 520999.6.peg.17 and 520999.6.peg.18 and 520999.6.peg.19 and 520999.6.peg.1964 and 520999.6.peg.1965 and 520999.6.peg.20 and 520999.6.peg.2031 and 520999.6.peg.21 and 520999.6.peg.2104 and 520999.6.peg.22 and 520999.6.peg.2291 and 520999.6.peg.2294 and 520999.6.peg.2295 and 520999.6.peg.2296 and 520999.6.peg.2297 and 520999.6.peg.23 and 520999.6.peg.2353 and 520999.6.peg.2354 and 520999.6.peg.24 and 520999.6.peg.2416 and 520999.6.peg.2417 and 520999.6.peg.25 and 520999.6.peg.26 and 520999.6.peg.27 and 520999.6.peg.2764 and 520999.6.peg.2773 and 520999.6.peg.28 and 520999.6.peg.2873 and 520999.6.peg.29 and 520999.6.peg.2939 and 520999.6.peg.30 and 520999.6.peg.31 and 520999.6.peg.32 and 520999.6.peg.3294 and 520999.6.peg.3361 and 520999.6.peg.3362 and 520999.6.peg.3391 and 520999.6.peg.34 and 520999.6.peg.35 and 520999.6.peg.3575 and 520999.6.peg.36 and 520999.6.peg.3671 and 520999.6.peg.3674 and 520999.6.peg.37 and 520999.6.peg.3708 and 520999.6.peg.39 and 520999.6.peg.412 and 520999.6.peg.423 and 520999.6.peg.45 and 520999.6.peg.56 and 520999.6.peg.57 and 520999.6.peg.58 and 520999.6.peg.732 and 520999.6.peg.778 and 520999.6.peg.862 and 520999.6.peg.899 and 520999.6.peg.919 and 520999.6.peg.921 and 520999.6.peg.922 and 520999.6.peg.952 and 520999.6.peg.953 and 520999.6.peg.996) | -
RNA transcription | -> RNA transcription | cytosol | - | 520999.6.peg.1558 and 520999.6.peg.2029 and 520999.6.peg.2036 and 520999.6.peg.3037 and 520999.6.peg.3336 and 520999.6.peg.3390 and 520999.6.peg.3672 and 520999.6.peg.38 and 520999.6.peg.60 and 520999.6.peg.61 and 520999.6.peg.903 | -
Boundary reactions, cytosol, leaves the system: 4-Hydroxy-benzyl alcohol; 5-deoxyribose; S-Adenosyl-4-methylthio-2-oxobutanoate; Biotin; cardiolipin (tetratetradecanoyl, n-C14:0); cardiolipin (tetrahexadecanoyl, n-C16:0); cardiolipin (tetraoctadecanoyl, n-C18:0); cardiolipin (14-methyl-pentadecanoyl, iso-C16); 5-Deoxyadenosine; KDO(2)-lipid IV(A) with laurate.
Boundary reactions, cytosol, both ways: 4,5-dihydroxy-2,3-pentanedione; Produced biomass; Sulfur.
Boundary reactions, extracellular space, both ways: (3,4-dihydroxyphenyl)acetate; 3-Hydroxyphenylacetate; 4-Aminobutanoate; 4-hydroxybenzoate; Citrate-Mg; acetate; acetaldehyde; N-acetyl-D-glucosamine; Adenosine; Adenosylcobalamin; 2-Oxoglutarate; D-alanine; L-alanine; L-alanyl-L-aspartate; L-alanyl-L-glutamine; L-alanyl-L-glutamate; L-alanylglycine; L-alanyl-L-histidine; L-alanyl-L-leucine; L-alanyl-L-threonine; Allantoin; L-arabinose; L-argininium(1+); L-asparagine; L-aspartate(1-); Biotin; calcium(2+); Cob(I)alamin; Cob(II)alamin; Cadmium; L-cysteinylglycine; Choline; Citrate; Chloride; carbon dioxide; Co2+; cytosine; Cu2+; L-cysteine; Cytidine; 2-deoxyadenosine; Deoxycytidine; laurate; Deoxyguanosine; Deoxyinosine; Dimethyl sulfide; Dimethyl sulfoxide; 2-deoxy-D-ribose; Deoxyuridine; etha; ethanol; Fe2+; Fe3+; Formate; Fumarate; D-Galactose; glycolaldehyde; D-glucose; L-glutamine; L-glutamate(1-); Glycine; Glycyl-L-asparagine; Glycyl-L-aspartate; Glycerol; Glycerol 3-phosphate; Gly-Cys; Glycyl-L-glutamine; Glycyl-L-glutamate; Glycylleucine; Glycyl-L-methionine; Glycylphenylalanine; Glycylproline; Glycyl-L-tyrosine; proton; Hydrogen; Water; Hydrogen sulfide; Hexadecanoate (n-C16:0); Hg2+; L-histidine; Hypoxanthine; L-isoleucine; Indole; Inosine; potassium; (R)-lactate; L-leucine; L-lysinium(1+); (S)-malate(2-); Maltose; Maltohexaose; maltotriose; D-Mannose; D-Methionine; L-methionine; L-methionyl-L-alanine; L-methionine-R-sulfoxide; L-Methionine Sulfoxide; magnesium; Mn2+; Sodium; Nicotinate; Ammonium; NMN; Nitrite; Nitrate; O2; octadecanoate (n-C18:0); Ornithine; oxalate(2-); Lead; L-phenylalanine; keto-phenylpyruvate; hydrogenphosphate; (R)-Pantothenate; propionate; Diphosphate; Phenylpropanoate; L-proline; Putrescine; D-ribose; D-serine; L-serine; sulfate; Spermidine; Succinate; Tetrathionate; Thiamin; L-threonine; Thymidine; trimethylamine; Trimethylamine N-oxide; L-tryptophan; thiosulfate(2-); tetradecanoate (n-C14:0); L-tyrosine; uracil; Urea; Uridine; L-valine; Xanthine; xanthosine; aldehydo-D-xylose; Zinc.

Genes: 520999.6.peg.2744, 520999.6.peg.2872, 520999.6.peg.1059, 520999.6.peg.1113, 520999.6.peg.3295, 520999.6.peg.3585, 520999.6.peg.3706, 520999.6.peg.1234, 520999.6.peg.1295, 520999.6.peg.597, 520999.6.peg.622, 520999.6.peg.1490, 520999.6.peg.1587, 520999.6.peg.1766, 520999.6.peg.2030, 520999.6.peg.2050, 520999.6.peg.2051, 520999.6.peg.2139, 520999.6.peg.2321, 520999.6.peg.2424, 520999.6.peg.3106, 520999.6.peg.3392, 520999.6.peg.3393, 520999.6.peg.3395, 520999.6.peg.3396, 520999.6.peg.1047, 520999.6.peg.12, 520999.6.peg.1290, 520999.6.peg.1293, 520999.6.peg.13, 520999.6.peg.1310, 520999.6.peg.14, 520999.6.peg.1486, 520999.6.peg.15, 520999.6.peg.1511, 520999.6.peg.156, 520999.6.peg.158, 520999.6.peg.16, 520999.6.peg.17, 520999.6.peg.18, 520999.6.peg.19, 520999.6.peg.1964, 520999.6.peg.1965, 520999.6.peg.20, 520999.6.peg.2031, 520999.6.peg.21, 520999.6.peg.2104, 520999.6.peg.22, 520999.6.peg.2291, 520999.6.peg.2294, 520999.6.peg.2295, 520999.6.peg.2296, 520999.6.peg.2297, 520999.6.peg.23, 520999.6.peg.2353, 520999.6.peg.2354, 520999.6.peg.24, 520999.6.peg.2416, 520999.6.peg.2417, 520999.6.peg.25, 520999.6.peg.26, 520999.6.peg.27, 520999.6.peg.2764, 520999.6.peg.2773, 520999.6.peg.28, 520999.6.peg.2873, 520999.6.peg.29, 520999.6.peg.2939, 520999.6.peg.30, 520999.6.peg.31, 520999.6.peg.32, 520999.6.peg.3294, 520999.6.peg.3361, 520999.6.peg.3362, 520999.6.peg.3391, 520999.6.peg.34, 520999.6.peg.3401, 520999.6.peg.35, 520999.6.peg.3575, 520999.6.peg.36, 520999.6.peg.3671, 520999.6.peg.3674, 520999.6.peg.37, 520999.6.peg.3708, 520999.6.peg.39, 520999.6.peg.412, 520999.6.peg.423, 520999.6.peg.45, 520999.6.peg.56, 520999.6.peg.57, 520999.6.peg.58, 520999.6.peg.732, 520999.6.peg.778, 520999.6.peg.862, 520999.6.peg.899, 520999.6.peg.919, 520999.6.peg.921, 520999.6.peg.922, 520999.6.peg.952, 520999.6.peg.953, 520999.6.peg.996, 520999.6.peg.1558, 520999.6.peg.2029, 520999.6.peg.2036, 520999.6.peg.3037, 520999.6.peg.3336, 520999.6.peg.3390, 520999.6.peg.3672, 520999.6.peg.38, 520999.6.peg.60, 520999.6.peg.61, 520999.6.peg.903